Alcanivorax-pacificus (paromita98/RECONSTRUCTION-OF-GENOME-SCALE-METABOLIC-MODEL): PWY-8086-GS
Organism: Isoalcanivorax pacificus
8 reactions and 8 genes.

1. (S)-malate:NAD+ oxidoreductase, EC 1.1.1.37
   NAD + L-Malate ⇌ H+ + NADH + Oxaloacetate  (cytosol)
   Genes: NZ_CP004387_1_1940457_1939480

2. (S)-malate hydro-lyase (fumarate-forming), EC 4.2.1.2
   L-Malate ⇌ H2O + Fumarate  (cytosol)
   Genes: NZ_CP004387_1_4141861_4140509

3. fumarate reductase, EC 1.3.5.1
   Fumarate + Menaquinol 8 → Succinate + Menaquinone 8  (cytosol)
   Genes: NZ_CP004387_1_1780771_1782543 or NZ_CP004387_1_1782562_1783269

4. succinate dehydrogenase (menaquinol 7:0 proton), EC 1.3.5.1
   Fumarate [cytosol] + mql7 [extracellular space] ⇌ Succinate [cytosol] + Menaquinone 7 [extracellular space]
   Genes: NZ_CP004387_1_1780771_1782543 or NZ_CP004387_1_1782562_1783269

5. fumarate reductase, EC 1.3.5.1
   Fumarate + 2-Demethylmenaquinol 8 → Succinate + 2-Demethylmenaquinone 8  (cytosol)
   Genes: NZ_CP004387_1_1780771_1782543 or NZ_CP004387_1_1782562_1783269

6. fumarate reductase, EC 1.3.5.1, 1.3.5.4
   Fumarate + Menaquinol6 → Succinate + Menaquinone6  (cytosol)
   Genes: NZ_CP004387_1_1780771_1782543 or NZ_CP004387_1_1782562_1783269

7. succinate dehydrogenase (methylmenaquinol 7: 0proton), EC 1.3.5.1
   Fumarate [cytosol] + methymenaquinol 7 [extracellular space] → Succinate [cytosol] + methylmenaquinone 7 [extracellular space]
   Genes: NZ_CP004387_1_1780771_1782543 or NZ_CP004387_1_1782562_1783269

8. methylmalonyl-CoA carboxy-lyase, EC 4.1.1.41, 4.1.1.9, 4.1.1.M5
   H+ + L-methylmalonyl-CoA → CO2 + Propionyl-CoA  (cytosol)
   Genes: NZ_CP004387_1_1575072_1576352 and (NZ_CP004387_1_1880070_1881305 or NZ_CP004387_1_1926837_1925233 or NZ_CP004387_1_2286359_2287972)